Organism: Homo sapiens
Category: Metabolic

## Steps
1. NADH + Dihydroxyacetone phosphate + Hydrogen Ion => NAD + Glycerol 3-phosphate; catalyst: Glycerol-3-phosphate dehydrogenase [NAD(+)], cytoplasmic (GPD1)
2. Isotetracosanoyl-CoA + Glycerol 3-phosphate => Coenzyme A + LPA(i-24:0/0:0); catalyst: Glycerol-3-phosphate acyltransferase 1, mitochondrial (GPAM)
3. Anteisotridecanoyl-CoA + LPA(i-24:0/0:0) => Coenzyme A + PA(i-24:0/a-13:0); catalyst: 1-acyl-sn-glycerol-3-phosphate acyltransferase alpha (AGPAT1)
4. Water + PA(i-24:0/a-13:0) => DG(i-24:0/a-13:0/0:0) + Phosphate; catalyst: Phosphatidate phosphatase LPIN1 (LPIN1)
5. Anteisoheptadecanoyl-CoA + DG(i-24:0/a-13:0/0:0) => Coenzyme A + TG(i-24:0/a-13:0/a-17:0); catalyst: Diacylglycerol O-acyltransferase 1 (DGAT1)

## Linked pathways
Glycolysis via Dihydroxyacetone phosphate

## Proteins
Glycerol-3-phosphate acyltransferase 1, mitochondrial (GPAM, Q9HCL2); Glycerol-3-phosphate dehydrogenase [NAD(+)], cytoplasmic (GPD1, P21695); 1-acyl-sn-glycerol-3-phosphate acyltransferase alpha (AGPAT1, Q99943); Diacylglycerol O-acyltransferase 1 (DGAT1, O75907); Phosphatidate phosphatase LPIN1 (LPIN1, Q14693)

## Metabolites
Anteisoheptadecanoyl-CoA; Anteisotridecanoyl-CoA; Coenzyme A; DG(i-24:0/a-13:0/0:0); Dihydroxyacetone phosphate; Glycerol 3-phosphate; Hydrogen Ion; Isotetracosanoyl-CoA; LPA(i-24:0/0:0); NAD; NADH; PA(i-24:0/a-13:0); Phosphate; TG(i-24:0/a-13:0/a-17:0); Water

## Description
A triglyceride (TG, triacylglycerol, TAG, or triacylglyceride) is an ester derived from glycerol and three fatty acids. Triglycerides are the main constituents of body fat in humans and other animals, as well as vegetable fat. They are also present in the blood to enable the bidirectional transference of adipose fat and blood glucose from the liver, and are a major component of human skin oils. (Wikipedia) De novo biosynthesis of triglycerides is also known as the phosphatidic acid pathway, and it is mainly associated with the liver and adipose tissue. All membrane-localized enzymes are coloured dark green in the image. First, dihydroxyacetone phosphate (or glycerone phosphate) from glycolysis is used by the cytosolic enzyme glycerol-3-phosphate dehydrogenase [NAD(+)] to synthesize sn-glycerol 3-phosphate. Second, the mitochondrial outer membrane enzyme glycerol-3-phosphate acyltransferase esterifies an acyl-group to the sn-1 position of sn-glycerol 3-phosphate to form 1-acyl-sn-glycerol 3-phosphate (lysophosphatidic acid or LPA). The next three steps are localized to the endoplasmic reticulum membrane. The enzyme 1-acyl-sn-glycerol-3-phosphate acyltransferase converts LPA into phosphatidic acid (1,2-diacyl-sn-glycerol 3-phosphate) by esterifying an acyl-group to the sn-2 position of the glycerol backbone. Next, magnesium-dependent phosphatidate phosphatase catalyzes the conversion of phosphatidic acid into diacylglycerol. Last, the enzyme diacylglycerol O-acyltransferase synthesizes triacylglycerol from diacylglycerol and a fatty acyl-CoA.

## References
PMID 18238778, PMID 21873652, PMID 16214399, PMID 8944226, PMID 24549054, PMID 7772607, PMID 14702039, PMID 17974005

Pathway: De Novo Triacylglycerol Biosynthesis TG(i-24:0/a-13:0/a-17:0) (SMP0042842, PW043746)